AGORA2 Escherichia coli KTE111: Cell wall biosynthesis
Organism: Escherichia coli KTE111
39 reactions and 39 genes.

1. R07384
   CMP + 2 proton + Plasmenylethanolamine <=> 1-Alkenyl-2-acylglycerol + CDP-ethanolamine(1-)  (cytosol)
   Genes: A1WY_RS19645 or WP_000964131.1

2. Ethanolamine ammonia-lyase, EC 4.3.1.7
   Ethanolamine => Acetaldehyde + Ammonium  (cytosol)
   Genes: (WP_000769961.1 or A1WY_RS08480) or (WP_000372316.1 or A1WY_RS08485) or (WP_000423742.1 or A1WY_RS14770)

3. Ethanolamine phosphorylase, EC 4.99.1.-
   Ethanolamine + hydrogenphosphate => (2-Aminoethyl)phosphonate + Hydrogen peroxide  (cytosol)
   Genes: A1WY_RS03935

4. glucosamine-1-phosphate N-acetyltransferase, EC 2.3.1.157
   Acetyl-CoA + D-Glucosamine 1-phosphate => N-Acetyl-D-glucosamine 1-phosphate + Coenzyme A + proton  (cytosol)
   Genes: 1182706.3.4566_5_4.peg

5. glutamine synthetase (uaaAgld), EC 6.3.1.2
   ATP + Ammonium + Undecaprenyl-diphospho-N-acetylmuramoyl-(N-acetylglucosamine)-L-alanyl-D-glutamyl-L-lysyl-D-alanyl-D-alanine => ADP + proton + hydrogenphosphate + Undecaprenyl-diphospho-N-acetylmuramoyl-(N-acetylglucosamine)-L-alanyl-D-glutaminyl-L-lysyl-D-alanyl-D-alanine  (cytosol)
   Genes: A1WY_RS01310

6. 3-hydroxybutyryl-CoA dehydrogenase, EC 1.1.1.157
   3-hydroxyadipyl-CoA + Nicotinamide adenine dinucleotide => 2 proton + Nicotinamide adenine dinucleotide - reduced + 3-Oxoadipyl-CoA  (cytosol)

7. Hexadecanoyl(palmitoyl)-glycerol-3-phosphate O-acyltransferase
   Glycerol 3-phosphate + fa6coa,Iso-C16:0 CoA Isohexadecanoyl-CoA <=> 1-hexadecanoyl-sn-glycerol 3-phosphate + Coenzyme A  (cytosol)
   Genes: (WP_001272796.1 or A1WY_RS21890) or (A1WY_RS05430 and A1WY_RS14975)

8. phosphoglucosamine mutase, EC 5.4.2.10
   D-Glucosamine 1-phosphate <=> D-Glucosamine 6-phosphate  (cytosol)
   Genes: 1182706.3.3954_3.peg

9. Stearoyl-glycerol-3-phosphate O-acyltransferase
   Glycerol 3-phosphate + Stearoyl-CoA (n-C18:0CoA) => 1-octadecanoyl-sn-glycerol 3-phosphate + Coenzyme A  (cytosol)
   Genes: (WP_001272796.1 or A1WY_RS21890) or (A1WY_RS14975 and A1WY_RS05430)

10. Tetradecanoyl-CoA(myristoyl)-glycerol-3-phosphate O-acyltransferase
   Glycerol 3-phosphate + Tetradecanoyl-CoA (n-C14:0CoA) <=> 1-tetradecanoyl-sn-glycerol 3-phosphate + Coenzyme A  (cytosol)
   Genes: (WP_001272796.1 or A1WY_RS21890) or (A1WY_RS14975 and A1WY_RS05430)

11. dTDP-4-amino-4,6-dideoxy-D-glucose transaminase, EC 2.6.1.59
   dTDP-4-dehydro-6-deoxy-alpha-D-glucose(2-) + L-glutamate => 2-Oxoglutarate + dTDP-4-amino-4,6-dideoxy-D-galactose  (cytosol)
   Genes: A1WY_RS01695

12. dTDP-4-amino-4,6-dideoxy-D-glucose acetyltransferase, EC 2.3.1.210
   Acetyl-CoA + dTDP-4-amino-4,6-dideoxy-D-galactose => Coenzyme A + dTDP-4-acetamido-4,6-dideoxy-D-galactose + proton  (cytosol)
   Genes: A1WY_RS01700

13. DTDP-4-Dehydrorhamnose 3, 5-Epimerase, EC 5.1.3.13
   dTDP-4-dehydro-6-deoxy-alpha-D-glucose(2-) => dTDP-4-dehydro-6-deoxy-L-mannose(2-)  (cytosol)
   Genes: A1WY_RS10315 or WP_001567695.1

14. myristoyl-lipoteichoic acid synthesis (n=24), linked, N-acetylglucosamine substituted, EC 2.7.8.-
   Myristoyllipoteichoic acid (n=24), linked, unsubstituted + 24 UDP-N-acetyl-alpha-D-glucosamine(2-) <=> 24 proton + Myristoyllipoteichoic acid (n=24), linked, N-acetyl-D-glucosamine + 24 UDP  (cytosol)
   Genes: A1WY_RS01730

15. palmitoyl-lipoteichoic acid synthesis (n=24), linked, N-acetylglucosamine substituted, EC 2.7.8.-
   Palmitoyllipoteichoic acid (n=24), linked, unsubstituted + 24 UDP-N-acetyl-alpha-D-glucosamine(2-) <=> 24 proton + Palmitoyllipoteichoic acid (n=24), linked, N-acetyl-D-glucosamine + 24 UDP  (cytosol)
   Genes: A1WY_RS01730

16. stearoyl-lipoteichoic acid synthesis (n=24), linked, N-acetylglucosamine substituted, EC 2.7.8.-
   Stearoyllipoteichoic acid (n=24), linked, unsubstituted + 24 UDP-N-acetyl-alpha-D-glucosamine(2-) <=> 24 proton + Stearoyllipoteichoic acid (n=24), linked, N-acetyl-D-glucosamine + 24 UDP  (cytosol)
   Genes: A1WY_RS01730

17. anteisopentadecanoyl-lipoteichoic acid synthesis (n=24), linked, N-acetylglucosamine substituted, EC 2.7.8.-
   Anteisopentadecanoyllipoteichoic acid (n=24), linked, unsubstituted + 24 UDP-N-acetyl-alpha-D-glucosamine(2-) <=> Anteisopentadecanoyllipoteichoic acid (n=24), linked, N-acetyl-D-glucosamine + 24 proton + 24 UDP  (cytosol)
   Genes: A1WY_RS01730

18. anteisoheptadecanoyl-lipoteichoic acid synthesis (n=24), linked, N-acetylglucosamine substituted, EC 2.7.8.-
   Anteisoheptadecanoyllipoteichoic acid (n=24), linked, unsubstituted + 24 UDP-N-acetyl-alpha-D-glucosamine(2-) <=> Anteisoheptadecanoyllipoteichoic acid (n=24), linked, N-acetyl-D-glucosamine + 24 proton + 24 UDP  (cytosol)
   Genes: A1WY_RS01730

19. isotetradecanoyl-lipoteichoic acid synthesis (n=24), linked, N-acetylglucosamine substituted, EC 2.7.8.-
   Isotetradecanoyllipoteichoic acid (n=24), linked, unsubstituted + 24 UDP-N-acetyl-alpha-D-glucosamine(2-) <=> 24 proton + Isotetradecanoyllipoteichoic acid (n=24), linked, N-acetyl-D-glucosamine + 24 UDP  (cytosol)
   Genes: A1WY_RS01730

20. isopentadecanoyl-lipoteichoic acid synthesis (n=24), linked, N-acetylglucosamine substituted, EC 2.7.8.-
   Isopentadecanoyllipoteichoic acid (n=24), linked, unsubstituted + 24 UDP-N-acetyl-alpha-D-glucosamine(2-) <=> 24 proton + Isopentadecanoyllipoteichoic acid (n=24), linked, N-acetyl-D-glucosamine + 24 UDP  (cytosol)
   Genes: A1WY_RS01730

21. isohexadecanoyl-lipoteichoic acid synthesis (n=24), linked, N-acetylglucosamine substituted, EC 2.7.8.-
   Isohexadecanoyllipoteichoic acid (n=24), linked, unsubstituted + 24 UDP-N-acetyl-alpha-D-glucosamine(2-) <=> 24 proton + Isohexadecanoyllipoteichoic acid (n=24), linked, N-acetyl-D-glucosamine + 24 UDP  (cytosol)
   Genes: A1WY_RS01730

22. isoheptadecanoyl-lipoteichoic acid synthesis (n=24), linked, N-acetylglucosamine substituted, EC 2.7.8.-
   Isoheptadecanoyllipoteichoic acid (n=24), linked, unsubstituted + 24 UDP-N-acetyl-alpha-D-glucosamine(2-) <=> 24 proton + Isoheptadecanoyllipoteichoic acid (n=24), linked, N-acetyl-D-glucosamine + 24 UDP  (cytosol)
   Genes: A1WY_RS01730

23. UDP-N-acetylenolpyruvoylglucosamine reductase, EC 1.1.1.158
   proton + Nicotinamide adenine dinucleotide phosphate - reduced + UDP-N-acetyl-3-O-(1-carboxyvinyl)-D-glucosamine => Nicotinamide adenine dinucleotide phosphate + UDP-N-acetylmuramate  (cytosol)
   Genes: WP_001016699.1 or A1WY_RS22240

24. UDP-N-acetylmuramoyl-L-alanine synthetase, EC 6.3.2.8
   L-alanine + ATP + UDP-N-acetylmuramate => ADP + proton + hydrogenphosphate + UDP-N-acetylmuramoyl-L-alanine  (cytosol)
   Genes: A1WY_RS19625 or (WP_000919231.1 or WP_000044843.1)

25. UDP-N-acetylmuramoyl-L-alanyl-D-glutamate synthetase, EC 6.3.2.9
   ATP + D-Glutamate + UDP-N-acetylmuramoyl-L-alanine => ADP + proton + hydrogenphosphate + UDP-N-acetylmuramoyl-L-alanyl-D-glutamate  (cytosol)
   Genes: A1WY_RS19640

26. UDP-N-acetylmuramoyl-L-alanyl-D-glutamate:L-lysine ligase
   ATP + L-lysine + UDP-N-acetylmuramoyl-L-alanyl-D-glutamate <=> ADP + proton + hydrogenphosphate + UDP-N-acetylmuramoyl-L-alanyl-alpha-D-glutamyl-L-lysine  (cytosol)
   Genes: A1WY_RS06165 or WP_000192748.1

27. UDP-N-acetylmuramoyl-L-alanyl-D-glutamyl-meso-2,6-diaminopimelate synthetase, EC 6.3.2.13
   meso-2,6-Diaminoheptanedioate + ATP + UDP-N-acetylmuramoyl-L-alanyl-D-glutamate => ADP + proton + hydrogenphosphate + UDP-N-acetylmuramoyl-L-alanyl-D-gamma-glutamyl-meso-2,6-diaminopimelate  (cytosol)
   Genes: A1WY_RS19655

28. UDP-N-acetylmuramoyl-L-alanyl-D-glutamyl-meso-2,6-diaminopimeloyl-D-alanyl-D-alanine synthetase, EC 6.3.2.15
   D-Alanyl-D-alanine + ATP + UDP-N-acetylmuramoyl-L-alanyl-D-gamma-glutamyl-meso-2,6-diaminopimelate => ADP + proton + hydrogenphosphate + UDP-N-acetylmuramoyl-L-alanyl-D-glutamyl-meso-2,6-diaminopimeloyl-D-alanyl-D-alanine  (cytosol)

29. phospho-N-acetylmuramoyl-pentapeptide-transferase (meso-2,6-diaminopimelate), EC 2.7.8.13
   Undecaprenyl phosphate + UDP-N-acetylmuramoyl-L-alanyl-D-glutamyl-meso-2,6-diaminopimeloyl-D-alanyl-D-alanine => Undecaprenyl-diphospho-N-acetylmuramoyl-L-alanyl-D-glutamyl-meso-2,6-diaminopimeloyl-D-alanyl-D-alanine + UMP  (cytosol)
   Genes: WP_000964131.1 or A1WY_RS19645

30. UDP-N-acetylglucosamine-N-acetylmuramyl-(pentapeptide)pyrophosphoryl-undecaprenol N-acetylglucosamine transferase, EC 2.4.1.227
   UDP-N-acetyl-alpha-D-glucosamine(2-) + Undecaprenyl-diphospho-N-acetylmuramoyl-L-alanyl-D-glutamyl-meso-2,6-diaminopimeloyl-D-alanyl-D-alanine => proton + Undecaprenyl-diphospho-N-acetylmuramoyl-(N-acetylglucosamine)-L-ala-D-glu-meso-2,6-diaminopimeloyl-D-ala-D-ala + UDP  (cytosol)
   Genes: A1WY_RS19630 or WP_000016560.1

31. glutamine synthetase (uaagmda), EC 6.3.1.2
   ATP + Ammonium + Undecaprenyl-diphospho-N-acetylmuramoyl-(N-acetylglucosamine)-L-ala-D-glu-meso-2,6-diaminopimeloyl-D-ala-D-ala => ADP + proton + hydrogenphosphate + Undecaprenyl-diphospho-N-acetylmuramoyl-(N-acetylglucosamine)-L-alanyl-D-glutaminyl-meso-2,6-diaminopimeloyl-D-alanyl-D-alanine  (cytosol)
   Genes: A1WY_RS01310

32. Peptidoglycan subunit synthesis
   Peptidoglycan polymer (n-1 subunits) + proton + Undecaprenyl-diphospho-N-acetylmuramoyl-(N-acetylglucosamine)-L-ala-D-glu-meso-2,6-diaminopimeloyl-D-ala-D-ala => Peptidoglycan polymer (n subunits) + Carbon dioxide + Undecaprenyl diphosphate  (cytosol)
   Genes: A1WY_RS19345 or A1WY_RS03800

33. undecaprenyl-diphosphatase, EC 3.6.1.27
   Water + Undecaprenyl diphosphate => proton + hydrogenphosphate + Undecaprenyl phosphate  (cytosol)
   Genes: WP_001295291.1 or WP_001281927.1 or A1WY_RS05440

34. UDP-N-acetylglucosamine:undecaprenylphosphate N-acetylglucosamine -1-phosphate transferase, EC 2.7.8.33
   UDP-N-acetyl-alpha-D-glucosamine(2-) + Undecaprenyl phosphate => UMP + Undecaprenyl diphospho N-acetyl-glucosamine  (cytosol)
   Genes: A1WY_RS01730

35. phospho-N-acetylmuramoyl-pentapeptide-transferase (gamma-glutamate), EC 2.7.8.13
   UDP-N-acetylmuramoyl-L-alanyl-gamma-D-glutamyl-L-lysyl-D-alanyl-D-alanine + Undecaprenyl phosphate => Undecaprenyl-diphospho-N-acetylmuramoyl-L-alanyl-gamma-D-glutamyl-L-lysyl-D-alanyl-D-alanine + UMP  (cytosol)
   Genes: A1WY_RS19645 or WP_000964131.1

36. UDP-N-acetylglucosamine-N-acetylmuramyl-(pentapeptide)pyrophosphoryl-undecaprenol N-acetylglucosamine transferase, EC 2.4.1.227
   Undecaprenyl-diphospho-N-acetylmuramoyl-L-alanyl-gamma-D-glutamyl-L-lysyl-D-alanyl-D-alanine + UDP-N-acetyl-alpha-D-glucosamine(2-) => proton + Undecaprenyl-diphospho-N-acetylmuramoyl-(N-acetylglucosamine)-L-alanyl-gamma-D-glutamyl-L-lysyl-D-alanyl-D-alanine + UDP  (cytosol)
   Genes: A1WY_RS19630 or WP_000016560.1

37. glutamine synthetase (uaaGgla), EC 6.3.1.2
   ATP + Ammonium + Undecaprenyl-diphospho-N-acetylmuramoyl-(N-acetylglucosamine)-L-alanyl-gamma-D-glutamyl-L-lysyl-D-alanyl-D-alanine => ADP + proton + hydrogenphosphate + Undecaprenyl-diphospho-N-acetylmuramoyl-(N-acetylglucosamine)-L-alanyl-D-isoglutaminyl-L-lysyl-D-alanyl-D-alanine  (cytosol)
   Genes: A1WY_RS01310

38. Undecaprenyl diphosphate synthase, EC 2.5.1.31
   Farnesyl diphosphate + 8 Isopentenyl diphosphate => 8 Diphosphate + Undecaprenyl diphosphate  (cytosol)
   Genes: A1WY_RS19225

39. URFGTT, EC 2.1.1.-
   2-Octaprenyl-6-methoxy-1,4-benzoquinone + S-Adenosyl-L-methionine => 2-Octaprenyl-3-methyl-6-methoxy-1,4-benzoquinone + S-Adenosyl-L-homocysteine + proton  (cytosol)
   Genes: 1182706.3.4659_13.peg

Genes: A1WY_RS01730, A1WY_RS06165, WP_000192748.1, A1WY_RS19645, WP_000964131.1, WP_000769961.1, A1WY_RS08480, WP_000372316.1, A1WY_RS08485, WP_000423742.1, A1WY_RS14770, A1WY_RS03935, 1182706.3.4566_5_4.peg, A1WY_RS01310, WP_001272796.1, A1WY_RS21890, A1WY_RS05430, A1WY_RS14975, A1WY_RS19345, A1WY_RS03800, 1182706.3.3954_3.peg, A1WY_RS01700, A1WY_RS01695, A1WY_RS10315, WP_001567695.1, A1WY_RS19655, A1WY_RS19630, WP_000016560.1, A1WY_RS19640, A1WY_RS19625, WP_000919231.1, WP_000044843.1, WP_001016699.1, A1WY_RS22240, WP_001295291.1, WP_001281927.1, A1WY_RS05440, A1WY_RS19225, 1182706.3.4659_13.peg